MAG9 (Sahak212/metabolic_models): D-phenylglycine degradation
Organism: an organism or community that the file does not name
6 reactions and 1 gene.

1. 4-hydroxybenzaldehyde:NAD+ oxidoreductase, EC 1.2.1.28
   H2O + NAD + p-Hydroxybenzaldehyde <-> 2 H+ + NADH + 4-Hydroxybenzoate  (cytosol)
   Genes: contig_201_pilon_pilon_922847_921435
   KEGG R01293; MetaNetX MNXR105209

2. Benzaldehyde:NAD+ oxidoreductase, EC 1.2.1.29
   H2O + NAD + Benzaldehyde <-> 2 H+ + NADH + Benzoate  (cytosol)
   Genes: contig_201_pilon_pilon_922847_921435
   KEGG R01419, R01486; MetaNetX MNXR96365

3. p-Methylbenzaldehyde:NADP+ oxidoreductase, EC 1.2.1.28
   H2O + NADP + p-Tolualdehyde <-> 2 H+ + NADPH + Toluate  (cytosol)
   Genes: contig_201_pilon_pilon_922847_921435
   KEGG R05289; MetaNetX MNXR109459

4. rxn03934, EC 1.2.1.28
   H2O + NADP + o-Tolualdehyde <-> 2 H+ + NADPH + o-Toluate  (cytosol)
   Genes: contig_201_pilon_pilon_922847_921435
   KEGG R05663; MetaNetX MNXR109745

5. rxn03935, EC 1.2.1.28
   H2O + NADP + m-Tolualdehyde <-> 2 H+ + NADPH + m-toluate  (cytosol)
   Genes: contig_201_pilon_pilon_922847_921435
   KEGG R05664; MetaNetX MNXR109746

6. 3-hydroxybenzaldehyde:NAD+ oxidoreductase, EC 1.2.1.28
   H2O + NAD + 3-Hydroxybenzaldehyde <-> 2 H+ + NADH + 3-Hydroxybenzoate  (cytosol)
   Genes: contig_201_pilon_pilon_922847_921435
   KEGG R07667; MetaNetX MNXR111262